A KEGG organism pathway
Organism: Lactiplantibacillus plantarum ZJ316 (Prokaryotes > Bacteria > Bacilli > Lactiplantibacillus)
Projected from a reference pathway through KEGG orthologs, so not all of it need apply to this organism.

Reactions
L-Tyrosine <=> 3-(4-Hydroxyphenyl)pyruvate. L-Tyrosine + 2-Oxoglutarate <=> 3-(4-Hydroxyphenyl)pyruvate + L-Glutamate (R00734, EC 2.6.1.9). Catalysed by histidinol-phosphate aminotransferase: hisC (zj316_2475).
Prephenate => 3-(4-Hydroxyphenyl)pyruvate. Prephenate + NAD+ <=> 3-(4-Hydroxyphenyl)pyruvate + CO2 + NADH + H+ (R01728, EC 1.3.1.12). Catalysed by prephenate dehydrogenase: tyrA (zj316_1992).

Name of this pathway: Novobiocin biosynthesis - Lactiplantibacillus plantarum ZJ316
KEGG pathway lpt00401
Class: Metabolism > Biosynthesis of other secondary metabolites
